KBase model GCF_000155735.2: Glycine, serine and threonine metabolism
Organism: Octadecabacter arcticus 238
28 reactions and 45 genes.
The model file names no subsystems; reactions are grouped by the subsystem or pathway that their identifiers have in BiGG, VMH, KEGG or MetaCyc, so a group may be only a fragment of its pathway.

reaction | equation | compartment | EC | gene rule | PMID
rxn00337_c0: ATP:L-aspartate 4-phosphotransferase | ATP + L-Aspartate <-> ADP + 4-Phospho-L-aspartate | cytosol | 2.7.2.4 | OA238_RS17320 | -
rxn01643_c0: L-Aspartate-4-semialdehyde:NADP+ oxidoreductase (phosphorylating) | NADPH + H+ + 4-Phospho-L-aspartate -> NADP + Phosphate + L-Aspartate4-semialdehyde | cytosol | 1.2.1.11 | OA238_RS00545 | -
rxn01301_c0: L-Homoserine:NAD+ oxidoreductase | NAD + L-Homoserine <-> NADH + H+ + L-Aspartate4-semialdehyde | cytosol | 1.1.1.3 | OA238_RS03055 | -
rxn01302_c0: L-Homoserine:NADP+ oxidoreductase | NADP + L-Homoserine <-> NADPH + H+ + L-Aspartate4-semialdehyde | cytosol | 1.1.1.3 | OA238_RS03055 | -
rxn01102_c0: ATP:(R)-glycerate 3-phosphotransferase | ATP + Glycerate <-> ADP + H+ + 3-Phosphoglycerate | cytosol | 2.7.1.31 | OA238_RS16925 and OA238_RS28180 | -
rxn01101_c0: 3-Phospho-D-glycerate:NAD+ 2-oxidoreductase | NAD + 3-Phosphoglycerate <-> NADH + H+ + 3-Phosphonooxypyruvate | cytosol | 1.1.1.95 | OA238_RS04635 and OA238_RS00160 and OA238_RS07255 | -
rxn02914_c0: 3-Phosphoserine:2-oxoglutarate aminotransferase | 2-Oxoglutarate + phosphoserine <-> L-Glutamate + 3-Phosphonooxypyruvate | cytosol | 2.6.1.52 | OA238_RS00165 | -
rxn00433_c0: Sarcosine:oxygen oxidoreductase (demethylating) | H2O + O2 + Sarcosine -> H2O2 + Glycine + Formaldehyde | cytosol | 1.5.3.1 | OA238_RS10980 and OA238_RS14630 and OA238_RS03140 and OA238_RS14620 and OA238_RS14790 and OA238_RS03130 and OA238_RS10965 | -
rxn00692_c0: 5,10-Methylenetetrahydrofolate:glycine hydroxymethyltransferase | H2O + Glycine + 5-10-Methylenetetrahydrofolate <-> L-Serine + Tetrahydrofolate | cytosol | 2.1.2.1 | OA238_RS18270 | -
rxn00165_c0: L-serine ammonia-lyase | L-Serine -> NH3 + Pyruvate | cytosol | 4.2.1.13, 4.3.1.17, 4.3.1.19 | OA238_RS03940 | -
rxn01964_c0: L-serine hydro-lyase [adding 1-C-(indol-3-yl)glycerol 3-phosphate; L-tryptophan and glyceraldehyde-3-phosphate-forming] | L-Serine + Indoleglycerol phosphate -> H2O + L-Tryptophan + Glyceraldehyde3-phosphate | cytosol | 4.2.1.20 | OA238_RS16570 and OA238_RS16610 | -
rxn06600_c0: S-aminomethyldihydrolipoylprotein:(6S)-tetrahydrofolate aminomethyltransferase (ammonia-forming) | Tetrahydrofolate + S-Aminomethyldihydrolipoylprotein -> NH3 + 5-10-Methylenetetrahydrofolate + Dihydrolipolprotein | cytosol | 2.1.2.10 | OA238_RS01730 and OA238_RS01735 | -
rxn06493_c0: dihydrolipoylprotein:NAD+ oxidoreductase | NAD + Dihydrolipolprotein <-> NADH + H+ + Lipoylprotein | cytosol | 1.8.1.4 | OA238_RS06385 or (OA238_RS01735 and OA238_RS01740) or OA238_RS01735 | -
rxn06377_c0: glycine:lipoylprotein oxidoreductase (decarboxylating and acceptor-aminomethylating) | Glycine + H+ + Lipoylprotein -> CO2 + S-Aminomethyldihydrolipoylprotein | cytosol | 1.4.4.2 | OA238_RS01740 | -
rxn00269_c0: glycine:oxygen oxidoreductase (deaminating) | H2O + O2 + Glycine -> NH3 + H2O2 + Glyoxalate | cytosol | 1.4.3.19, 1.4.3.2, 1.4.3.3 | OA238_RS21885 and OA238_RS10135 | -
rxn00599_c0: Succinyl-CoA:glycine C-succinyl-transferase(decarboxylating) | Glycine + H+ + Succinyl-CoA -> CoA + CO2 + 5-Aminolevulinate | cytosol | 2.3.1.37 | OA238_RS06245 | -
rxn00541_c0: L-threonine acetaldehyde-lyase (glycine-forming) | L-Threonine <-> Glycine + Acetaldehyde | cytosol | 4.1.2.5 | OA238_RS17845 | -
rxn01013_c0: D-Glycerate:NADP+ 2-oxidoreductase | NADP + Glycerate <-> NADPH + H+ + Hydroxypyruvate | cytosol | 1.1.1.79, 1.1.1.81 | OA238_RS02625 | -
rxn01011_c0: D-Glycerate:NAD+ 2-oxidoreductase | NAD + Glycerate <-> NADH + H+ + Hydroxypyruvate | cytosol | 1.1.1.26, 1.1.1.29, 1.1.1.81 | OA238_RS02625 | -
rxn00420_c0: O-phospho-L-serine phosphohydrolase | H2O + phosphoserine -> Phosphate + L-Serine | cytosol | 3.1.3.3 | OA238_RS00240 | -
rxn01069_c0: O-phospho-L-homoserine phosphate-lyase (adding water;L-threonine-forming) | H2O + O-Phospho-L-homoserine -> Phosphate + L-Threonine | cytosol | 4.2.3.1, 4.2.99.2 | OA238_RS17340 | -
rxn00737_c0: L-threonine ammonia-lyase (2-oxobutanoate-forming) | L-Threonine -> NH3 + 2-Oxobutyrate | cytosol | 4.3.1.19 | OA238_RS26220 and OA238_RS20175 and OA238_RS12935 | -
rxn01068_c0: L-Threonine:NAD+ oxidoreductase | NAD + L-Threonine <-> NADH + H+ + L-2-Amino-acetoacetate | cytosol | 1.1.1.103 | OA238_RS26770 | -
rxn00166_c0: D-serine ammonia-lyase | D-Serine -> NH3 + Pyruvate | cytosol | 4.3.1.18 | OA238_RS02995 | -
rxn10770_c0: choline dehydrogenase | NAD + Choline <-> NADH + H+ + Betaine aldehyde | cytosol | 1.1.1.1 | OA238_RS24780 and OA238_RS26275 and OA238_RS26325 and OA238_RS02095 and OA238_RS28240 and OA238_RS03180 and OA238_RS08495 | -
rxn01867_c0: p-cumic alcohol:NAD+ oxidoreductase | H2O + NAD + Betaine aldehyde -> NADH + 2 H+ + BET | cytosol | 1.2.1.8 | OA238_RS03175 | -
rxn02028_c0: Trimethylaminoacetate:L-homosysteine S-methyltransferase | Homocysteine + BET -> L-Methionine + Dimethylglycine | cytosol | 2.1.1.5 | OA238_RS06965 | -
rxn01868_c0: p-Cumic alcohol:NADP+ oxidoreductase | H2O + NADP + Betaine aldehyde -> NADPH + 2 H+ + BET | cytosol | 1.2.1.8 | OA238_RS03175 | -

Genes: OA238_RS03175, OA238_RS03940, OA238_RS06385, OA238_RS01735, OA238_RS01740, OA238_RS17320, OA238_RS16925, OA238_RS28180, OA238_RS18270, OA238_RS21885, OA238_RS10135, OA238_RS10980, OA238_RS14630, OA238_RS03140, OA238_RS14620, OA238_RS14790, OA238_RS03130, OA238_RS10965, OA238_RS03055, OA238_RS00545, OA238_RS26220, OA238_RS20175, OA238_RS12935, OA238_RS02625, OA238_RS06965, OA238_RS00240, OA238_RS17340, OA238_RS06245, OA238_RS04635, OA238_RS00160, OA238_RS07255, OA238_RS01730, OA238_RS26770, OA238_RS02995, OA238_RS17845, OA238_RS24780, OA238_RS26275, OA238_RS26325, OA238_RS02095, OA238_RS28240, OA238_RS03180, OA238_RS08495, OA238_RS16570, OA238_RS16610, OA238_RS00165